BiGGr 562_28394: Nitrogen metabolism
Organism: Escherichia coli (genome 562.28394)
14 reactions and 12 genes.
The model file names no subsystems; reactions are grouped by the subsystem or pathway that their identifiers have in BiGG, VMH, KEGG or MetaCyc, so a group may be only a fragment of its pathway.

1. HCO3 equilibration reaction (H2CO3D)
   CO2 + H2O <-> hydron + hydrogencarbonate  (cytosol)
   Genes: IHKEDPDF_00120 or IHKEDPDF_00339

2. Cyanate aminohydrolase (CYNTAH), EC 4.2.1.104
   cyanate + 3 hydron + hydrogencarbonate -> 2 CO2 + ammonium  (cytosol)
   Genes: IHKEDPDF_00340

3. Ureidoglycolate hydrolase (UGLYCH), EC 3.5.1.116, 3.5.3.19
   H2O + 2 hydron + (-)-ureidoglycolate -> CO2 + glyoxylate + 2 ammonium  (cytosol)
   Genes: IHKEDPDF_00502

4. Carbamate kinase (CBMKr), EC 2.7.2.2
   ATP(4-) + CO2 + ammonium <-> ADP(3-) + carbamoyl phosphate(2-) + 2 hydron  (cytosol)
   Genes: IHKEDPDF_00517

5. NADH:flavorubredoxin oxidoreductase (NHFRBO), EC 1.7.1.14
   hydron + NADH(2-) + 2 nitric oxide -> H2O + dinitrogen oxide + NAD(1-)  (cytosol)
   Genes: IHKEDPDF_02714 and IHKEDPDF_02713

6. Allantoate amidinohydrolase (ALLTAMH2)
   allantoate + H2O + 2 hydron -> CO2 + ammonium + (S)-2-ureidoglycine zwitterion  (cytosol)
   Genes: IHKEDPDF_00512

7. ureidoglycine aminohydrolase (UGCIAMH)
   H2O + (S)-2-ureidoglycine zwitterion -> ammonium + (-)-ureidoglycolate  (cytosol)
   Genes: IHKEDPDF_00511

8. allantoinase (ALLTN), EC 3.5.2.5
   1-(5-hydroxy-2-oxo-2,3-dihydroimidazol-4-yl)urea + H2O -> allantoate + hydron  (cytosol)
   Genes: IHKEDPDF_00508

9. nitric oxide dioxygenase (NODOy), EC 1.14.12.17
   NADPH(4-) + 2 nitric oxide + 2 dioxygen -> hydron + NADP(3-) + 2 nitrate  (cytosol)
   Genes: IHKEDPDF_02562

10. nitric oxide dioxygenase (NODOx), EC 1.14.12.17
   NADH(2-) + 2 nitric oxide + 2 dioxygen -> hydron + NAD(1-) + 2 nitrate  (cytosol)
   Genes: IHKEDPDF_02562

11. 4-(2-Aminoethyl)-1,2-benzenediol:oxygen oxidoreductase(deaminating)(flavin-containing) (42A12BOOXpp), EC 1.4.3.21, 1.4.3.4, 1.4.9.2
   dopaminium(1+) + H2O + dioxygen -> 3,4-dihydroxyphenylacetaldehyde + hydrogen peroxide + ammonium  (periplasm)
   Genes: IHKEDPDF_01387

12. Tyramine:oxygen oxidoreductase(deaminating)(flavin-containing) (periplasm) (TYROXDApp), EC 1.4.3.21, 1.4.3.22, 1.4.3.4
   H2O + dioxygen + tyraminium -> (4-hydroxyphenyl)acetaldehyde + hydrogen peroxide + ammonium  (periplasm)
   Genes: IHKEDPDF_01387

13. Phenethylamine oxidase (PEAMNOpp), EC 1.4.3.21, 1.4.3.22, 1.4.3.4
   H2O + dioxygen + 2-phenylethanaminium -> hydrogen peroxide + ammonium + phenylacetaldehyde  (periplasm)
   Genes: IHKEDPDF_01387

14. oxamate transcarbamoylase (OXAMTC), EC 2.1.3.5
   oxalurate + phosphate -> carbamoyl phosphate(2-) + oxamate  (cytosol)